Carnobacterium_maltaromaticum_S41_bc36_testmultiplegenomes (TheMEMOLab/SalmonMicrobialGenomeAtlas_SMGA): Fatty acid oxidation
Organism: Carnobacterium maltaromaticum
13 reactions and 9 genes.

- Acetyl-CoA + Butanoyl-CoA ⇌ 3-Oxohexanoyl-CoA + CoA in the cytosol. acetyl-CoA C-acyltransferase (butanoyl-CoA) (r) (EC 2.3.1.16, 2.3.1.9), encoded by Carnobacterium_maltaromaticum_S41_bc36__testmultiplegenomes.RAST.CDS.3646 or Carnobacterium_maltaromaticum_S41_bc36__testmultiplegenomes.RAST.CDS.3646.
- Acetyl-CoA + Hexanoyl-CoA (n-C6:0CoA) ⇌ 3-Oxooctanoyl-CoA + CoA in the cytosol. acetyl-CoA C-acyltransferase (hexanoyl-CoA) (r) (EC 2.3.1.9), encoded by Carnobacterium_maltaromaticum_S41_bc36__testmultiplegenomes.RAST.CDS.3646.
- Acetyl-CoA + Octanoyl-CoA (n-C8:0CoA) ⇌ 3-Oxodecanoyl-CoA + CoA in the cytosol. acetyl-CoA C-acyltransferase (octanoyl-CoA) (r) (EC 2.3.1.16, 2.3.1.9), encoded by Carnobacterium_maltaromaticum_S41_bc36__testmultiplegenomes.RAST.CDS.3646 or Carnobacterium_maltaromaticum_S41_bc36__testmultiplegenomes.RAST.CDS.3646.
- Acetyl-CoA + Decanoyl-CoA (n-C10:0CoA) ⇌ 3-Oxododecanoyl-CoA + CoA in the cytosol. acetyl-CoA C-acyltransferase (decanoyl-CoA) (r) (EC 2.3.1.9), encoded by Carnobacterium_maltaromaticum_S41_bc36__testmultiplegenomes.RAST.CDS.3646 or Carnobacterium_maltaromaticum_S41_bc36__testmultiplegenomes.RAST.CDS.3646.
- Acetyl-CoA + Dodecanoyl-CoA (n-C12:0CoA) ⇌ 3-Oxotetradecanoyl-CoA + CoA in the cytosol. acetyl-CoA C-acyltransferase (dodecanoyl-CoA) (r) (EC 2.3.1.16, 2.3.1.9), encoded by Carnobacterium_maltaromaticum_S41_bc36__testmultiplegenomes.RAST.CDS.3646 or Carnobacterium_maltaromaticum_S41_bc36__testmultiplegenomes.RAST.CDS.3646.
- Acetyl-CoA + Tetradecanoyl-CoA (n-C14:0CoA) ⇌ 3-oxopalmitoyl-CoA(4-) + CoA in the cytosol. acetyl-CoA C-acyltransferase (tetradecanoyl-CoA) (r) (EC 2.3.1.155, 2.3.1.16, 2.3.1.9), encoded by Carnobacterium_maltaromaticum_S41_bc36__testmultiplegenomes.RAST.CDS.3646.
- Acetyl-CoA + ATP + Bicarbonate → ADP + H+ + Malonyl-CoA + phosphate in the cytosol. Acetyl Coenzyme A Carboxylase (EC 6.4.1.2), encoded by Carnobacterium_maltaromaticum_S41_bc36__testmultiplegenomes.RAST.CDS.2309 or (Carnobacterium_maltaromaticum_S41_bc36__testmultiplegenomes.RAST.CDS.2311 or Carnobacterium_maltaromaticum_S41_bc36__testmultiplegenomes.RAST.CDS.2310).
- acyl carrier protein + Malonyl-CoA ⇌ CoA + Malonyl-[acyl-carrier protein] in the cytosol. Malonyl Coenzyme A-Acp Transacylase (EC 2.3.1.-, 2.3.1.0, 2.3.1.39), encoded by (Carnobacterium_maltaromaticum_S41_bc36__testmultiplegenomes.RAST.CDS.2320 or Carnobacterium_maltaromaticum_S41_bc36__testmultiplegenomes.RAST.CDS.1703) or (Carnobacterium_maltaromaticum_S41_bc36__testmultiplegenomes.RAST.CDS.2317 or Carnobacterium_maltaromaticum_S41_bc36__testmultiplegenomes.RAST.CDS.2318).
- Dodecanoyl-ACP (n-C12:0ACP) + H2O ⇌ acyl carrier protein + laurate + H+ in the cytosol. Fatty-Acyl-Acp Hydrolase, encoded by Carnobacterium_maltaromaticum_S41_bc36__testmultiplegenomes.RAST.CDS.582.
- acyl carrier protein + Acetyl-CoA ⇌ Acetyl-ACP + CoA in the cytosol. Acetyl Coenzyme A Acp Transacylase (EC 2.3.1.-, 2.3.1.179, 2.3.1.180), encoded by Carnobacterium_maltaromaticum_S41_bc36__testmultiplegenomes.RAST.CDS.2320 or Carnobacterium_maltaromaticum_S41_bc36__testmultiplegenomes.RAST.CDS.1703.
- H2O + Palmitoyl-ACP (n-C16:0ACP) ⇌ acyl carrier protein + H+ + Hexadecanoate (n-C16:0) in the cytosol. Fatty-Acyl-Acp Hydrolase, encoded by Carnobacterium_maltaromaticum_S41_bc36__testmultiplegenomes.RAST.CDS.582.
- Decanoyl-ACP (n-C10:0ACP) + H2O ⇌ acyl carrier protein + caprate + H+ in the cytosol. fatty-acyl-ACP hydrolase, encoded by Carnobacterium_maltaromaticum_S41_bc36__testmultiplegenomes.RAST.CDS.582.
- H2O + Octanoyl-ACP (n-C8:0ACP) → acyl carrier protein + H+ + octanoate (n-C8:0) in the cytosol. fatty-acyl-ACP hydrolase (EC 3.1.2.21), encoded by Carnobacterium_maltaromaticum_S41_bc36__testmultiplegenomes.RAST.CDS.582.

Genes: Carnobacterium_maltaromaticum_S41_bc36__testmultiplegenomes.RAST.CDS.3646, Carnobacterium_maltaromaticum_S41_bc36__testmultiplegenomes.RAST.CDS.2309, Carnobacterium_maltaromaticum_S41_bc36__testmultiplegenomes.RAST.CDS.2311, Carnobacterium_maltaromaticum_S41_bc36__testmultiplegenomes.RAST.CDS.2310, Carnobacterium_maltaromaticum_S41_bc36__testmultiplegenomes.RAST.CDS.2320, Carnobacterium_maltaromaticum_S41_bc36__testmultiplegenomes.RAST.CDS.1703, Carnobacterium_maltaromaticum_S41_bc36__testmultiplegenomes.RAST.CDS.582, Carnobacterium_maltaromaticum_S41_bc36__testmultiplegenomes.RAST.CDS.2317, Carnobacterium_maltaromaticum_S41_bc36__testmultiplegenomes.RAST.CDS.2318